Glucosinolate biosynthesis in an organism or community that the file does not name
Subsystem of 645462.3.PATRIC.KEGGprot.bhi (csbl/cdifficile_diet_interactions), a genome-scale metabolic model of an organism or community that the file does not name. It holds 6 reactions and 1 gene.
The model file names no subsystems; reactions are grouped by the subsystem or pathway that their identifiers have in BiGG, VMH, KEGG or MetaCyc, so a group may be only a fragment of its pathway.
Gene identifiers with a prefix, such as cdf:CD630_09900, appear to be sequence matches in KEGG and can belong to other species.

1. 2-(2'-methylthio)ethylmalate hydroxymutase, EC 5.4.4.-
   2-(2'-Methylthio)ethylmalate ⇌ 3-(2'-Methylthio)ethylmalate  (cytosol)
   Genes: cdf:CD630_09900

2. 2-(3'-methylthio)heptylmalate hydroxymutase, EC 5.4.4.-
   2-(7'-Methylthio)heptylmalate ⇌ 3-(7'-Methylthio)heptylmalate  (cytosol)
   Genes: cdf:CD630_09900

3. 2-(3'-methylthio)butylmalate hydroxymutase, EC 5.4.4.-
   2-(4'-Methylthio)butylmalate ⇌ 3-(4'-Methylthio)butylmalate  (cytosol)
   Genes: cdf:CD630_09900

4. 2-(3'-methylthio)pentylmalate hydroxymutase, EC 5.4.4.-
   2-(5'-Methylthio)pentylmalate ⇌ 3-(5'-Methylthio)pentylmalate  (cytosol)
   Genes: cdf:CD630_09900

5. 2-(3'-methylthio)hexylmalate hydroxymutase, EC 5.4.4.-
   2-(6'-Methylthio)hexylmalate ⇌ 3-(6'-Methylthio)hexylmalate  (cytosol)
   Genes: cdf:CD630_09900

6. 2-(3'-methylthio)propylmalate hydroxymutase, EC 5.4.4.-
   2-(3'-Methylthio)propylmalate ⇌ 3-(3'-Methylthio)propylmalate  (cytosol)
   Genes: cdf:CD630_09900